MetaCyc:reactive oxygen species degradation in Arabidopsis thaliana
Subsystem of Model Exported from COBRA Toolbox (emilpaulitz/PCM), a genome-scale metabolic model of Arabidopsis thaliana. It holds 3 reactions and 6 genes.

reaction | equation | compartment | EC | gene rule | PMID
R00275: superoxide:superoxide oxidoreductase | 2 H+, proton + 2 Superoxide ⇌ O2, oxygen + Hydrogen peroxide | chloroplast | 1.15.1.1 | LOC109836512 or LOC109839619 or LOC109845220 or lcl_NC_033797.1_prot_XP_020260009.1_388 or lcl_NC_033803.1_prot_XP_020248073.1_2036 | -
R00274: glutathione:hydrogen-peroxide oxidoreductase | Hydrogen peroxide + 2 Glutathione → 2 H2O, water + Glutathione disulfide | chloroplast | 1.11.1.9 | GPX7 | -
R00009: hydrogen-peroxide:hydrogen-peroxide oxidoreductase | 2 Hydrogen peroxide → 2 H2O, water + O2, oxygen | chloroplast | 1.11.1.21, 1.11.1.6 | - | -

Genes: LOC109836512, LOC109839619, LOC109845220, lcl_NC_033797.1_prot_XP_020260009.1_388, lcl_NC_033803.1_prot_XP_020248073.1_2036, GPX7